Glycolysis in Saccharomyces cerevisiae S288C
Subsystem of wMC1 (hongzhonglu/digital_cell_course), a genome-scale metabolic model of Saccharomyces cerevisiae S288C. It holds 84 reactions and 60 genes.
The model file names no subsystems; reactions are grouped by the subsystem or pathway that their identifiers have in BiGG, VMH, KEGG or MetaCyc, so a group may be only a fragment of its pathway.

1. 3-methyl-2-oxobutanoate decarboxylase (arm)
   3-methyl-2-oxobutanoate + H+ -> pmet_r_0062  (cytoplasm)
   Genes: PDC6 [YGR087C] or PDC1 [YLR044C] or PDC5 [YLR134W]

2. 3-methyl-2-oxopentanoate decarboxylase (arm)
   (S)-3-methyl-2-oxopentanoate + H+ -> pmet_r_0064  (cytoplasm)
   Genes: THI3 [YDL080C] or PDC6 [YGR087C] or PDC1 [YLR044C] or PDC5 [YLR134W]

3. 4-methyl-2-oxopentanoate decarboxylase (No1)
   4-methyl-2-oxopentanoate + H+ + 3.26797e-05 prot_Q07471 -> 3-methylbutanal + CO2  (cytoplasm)
   Genes: THI3 [YDL080C]

4. aldehyde dehydrogenase (isoamyl alcohol, NAD) (arm)
   3-methylbutanal + H+ + NADH -> pmet_r_0179  (cytoplasm)
   Genes: ADH5 [YBR145W] or SFA1 [YDL168W] or ADH1 [YOL086C]

5. aldehyde dehydrogenase (isoamyl alcohol, NADP) (arm)
   3-methylbutanal + H+ + NADPH -> pmet_r_0181  (cytoplasm)
   Genes: ADH7 [YCR105W] or ADH6 [YMR318C]

6. acetyl-CoA synthetase nuclear (No1)
   acetate [nucleus] + ATP [nucleus] + CoA [nucleus] + 4.45157e-06 prot_P52910 [cytoplasm] -> acetyl-CoA [nucleus] + AMP [nucleus] + diphosphate [nucleus]
   Genes: ACS2 [YLR153C]

7. alcohol dehydrogenase (ethanol to acetaldehyde) (No1)
   ethanol + NAD + 1.9425e-06 prot_P00331 -> acetaldehyde + H+ + NADH  (cytoplasm)
   Genes: ADH2 [YMR303C]

8. acetaldehyde condensation (arm)
   2 acetaldehyde -> pmet_r_0095  (cytoplasm)
   Genes: PDC6 [YGR087C] or PDC1 [YLR044C] or PDC5 [YLR134W]

9. aldehyde dehydrogenase (acetaldehyde, NADP) (No1)
   acetaldehyde + H2O + NADP(+) + 1.26263e-05 prot_P54115 -> acetate + 2 H+ + NADPH  (cytoplasm)
   Genes: ALD6 [YPL061W]

10. acetyl-CoA synthetase (arm)
   acetate + ATP + CoA -> pmet_r_0112  (cytoplasm)
   Genes: ACS1 [YAL054C] or ACS2 [YLR153C]

11. pyruvate decarboxylase (acetoin-forming) (arm)
   acetaldehyde + H+ + pyruvate -> pmet_r_0960  (cytoplasm)
   Genes: PDC6 [YGR087C] or PDC1 [YLR044C] or PDC5 [YLR134W]

12. alcohol dehydrogenase, (acetaldehyde to ethanol) (arm)
   acetaldehyde + H+ + NADH -> pmet_r_2115  (cytoplasm)
   Genes: ADH5 [YBR145W] or ADH1 [YOL086C]

13. acetaldehyde dehydrogenase (arm)
   acetaldehyde + H2O + NAD -> pmet_r_2116  (cytoplasm)
   Genes: HFD1 [YMR110C] or ALD2 [YMR170C] or ALD5 [YER073W] or ALD4 [YOR374W]

14. mitochondrial alcohol dehydrogenase (arm)
   acetaldehyde + H+ + NADH -> pmet_r_0165  (mitochondrion)
   Genes: ADH4 [YGL256W] or ADH3 [YMR083W]

15. aldehyde dehydrogenase (2-methylbutanol, NAD) (arm)
   2-methylbutanal + H+ + NADH -> pmet_r_0166  (cytoplasm)
   Genes: ADH5 [YBR145W] or SFA1 [YDL168W] or ADH1 [YOL086C]

16. aldehyde dehydrogenase (2-methylbutanol, NAD) (arm)
   2-methylbutanal + H+ + NADH -> pmet_r_0167  (mitochondrion)
   Genes: ADH4 [YGL256W] or ADH3 [YMR083W]

17. aldehyde dehydrogenase (2-methylbutanol, NADP) (arm)
   2-methylbutanal + H+ + NADPH -> pmet_r_0168  (cytoplasm)
   Genes: ADH7 [YCR105W] or YPR1 [YDR368W] or ADH6 [YMR318C]

18. aldehyde dehydrogenase (2-phenylethanol, NAD) (arm)
   H+ + NADH + phenylacetaldehyde -> pmet_r_0169  (cytoplasm)
   Genes: ADH5 [YBR145W] or SFA1 [YDL168W] or ADH1 [YOL086C]

19. aldehyde dehydrogenase (2-phenylethanol, NAD) (arm)
   H+ + NADH + phenylacetaldehyde -> pmet_r_0170  (mitochondrion)
   Genes: ADH4 [YGL256W] or ADH3 [YMR083W]

20. aldehyde dehydrogenase (2-phenylethanol, NADP) (arm)
   H+ + NADPH + phenylacetaldehyde -> pmet_r_0171  (cytoplasm)
   Genes: ADH7 [YCR105W] or ADH6 [YMR318C]

21. aldehyde dehydrogenase (3-aminopropanal, NAD) (arm)
   3-aminopropanal + H2O + NAD -> pmet_r_0172  (cytoplasm)
   Genes: HFD1 [YMR110C] or ALD3 [YMR169C] or ALD2 [YMR170C]

22. aldehyde dehydrogenase (acetylaldehyde, NAD) (No1)
   acetaldehyde [mitochondrion] + H2O [mitochondrion] + NAD [mitochondrion] + 7.73754e-06 prot_P46367 [cytoplasm] -> acetate [mitochondrion] + 2 H+ [mitochondrion] + NADH [mitochondrion]
   Genes: ALD4 [YOR374W]

23. acetyl-CoA synthetase (No1)
   acetate [mitochondrion] + ATP [mitochondrion] + CoA [mitochondrion] + 4.45157e-06 prot_Q01574 [cytoplasm] -> acetyl-CoA [mitochondrion] + AMP [mitochondrion] + diphosphate [mitochondrion]
   Genes: ACS1 [YAL054C]

24. aldehyde dehydrogenase (acetylaldehyde, NADP) (arm)
   acetaldehyde + H2O + NADP(+) -> pmet_r_0175  (mitochondrion)
   Genes: ALD5 [YER073W] or ALD4 [YOR374W]

25. aldehyde dehydrogenase (indole-3-acetaldehyde, NAD) (No1)
   H2O [mitochondrion] + indol-3-ylacetaldehyde [mitochondrion] + NAD [mitochondrion] + 3.90851e-06 prot_P46367 [cytoplasm] -> 2 H+ [mitochondrion] + indole-3-acetate [mitochondrion] + NADH [mitochondrion]
   Genes: ALD4 [YOR374W]

26. aldehyde dehydrogenase (indole-3-acetaldehyde, NADP) (No1)
   H2O + indol-3-ylacetaldehyde + NADP(+) + 1.26263e-05 prot_P54115 -> 2 H+ + indole-3-acetate + NADPH  (cytoplasm)
   Genes: ALD6 [YPL061W]

27. aldehyde dehydrogenase (indole-3-acetaldehyde, NADP) (arm)
   H2O + indol-3-ylacetaldehyde + NADP(+) -> pmet_r_0178  (mitochondrion)
   Genes: ALD5 [YER073W] or ALD4 [YOR374W]

28. aldehyde dehydrogenase (isoamyl alcohol, NAD) (arm)
   3-methylbutanal + H+ + NADH -> pmet_r_0180  (mitochondrion)
   Genes: ADH4 [YGL256W] or ADH3 [YMR083W]

29. aldehyde dehydrogenase (isobutyl alcohol, NAD) (arm)
   H+ + isobutyraldehyde + NADH -> pmet_r_0182  (cytoplasm)
   Genes: ADH5 [YBR145W] or SFA1 [YDL168W] or ADH1 [YOL086C]

30. aldehyde dehydrogenase (isobutyl alcohol, NAD) (arm)
   H+ + isobutyraldehyde + NADH -> pmet_r_0183  (mitochondrion)
   Genes: ADH4 [YGL256W] or ADH3 [YMR083W]

31. aldehyde dehydrogenase (isobutyl alcohol, NADP) (arm)
   H+ + isobutyraldehyde + NADPH -> pmet_r_0184  (cytoplasm)
   Genes: ADH7 [YCR105W] or ADH6 [YMR318C]

32. aldehyde dehydrogenase (phenylacetaldehyde, NAD) (arm)
   H2O + NAD + phenylacetaldehyde -> pmet_r_0185  (cytoplasm)
   Genes: ALD3 [YMR169C] or ALD2 [YMR170C]

33. aldehyde dehydrogenase (tryptophol, NAD) (arm)
   H+ + indol-3-ylacetaldehyde + NADH -> pmet_r_0186  (cytoplasm)
   Genes: ADH5 [YBR145W] or SFA1 [YDL168W] or ADH1 [YOL086C]

34. aldehyde dehydrogenase (tryptophol, NAD) (arm)
   H+ + indol-3-ylacetaldehyde + NADH -> pmet_r_0187  (mitochondrion)
   Genes: ADH4 [YGL256W] or ADH3 [YMR083W]

35. Aminobutyraldehyde dehydrogenase (No1)
   4-aminobutanal [mitochondrion] + H2O [mitochondrion] + NAD [mitochondrion] + 3.90851e-06 prot_P46367 [cytoplasm] -> gamma-aminobutyrate [mitochondrion] + 2 H+ [mitochondrion] + NADH [mitochondrion]
   Genes: ALD4 [YOR374W]

36. enolase (arm)
   2-phospho-D-glyceric acid -> pmet_r_0366  (cytoplasm)
   Genes: ERR2 [YPL281C] or ENO1 [YGR254W] or ENO2 [YHR174W] or ERR3 [YMR323W] or ERR1 [YOR393W]

37. formaldehyde dehydrogenase (No1)
   formaldehyde + glutathione + NAD + 0.000217014 prot_P32771 -> H+ + NADH + S-formylglutathione  (cytoplasm)
   Genes: SFA1 [YDL168W]

38. glycine cleavage system (No1)
   L-glycine [mitochondrion] + NAD [mitochondrion] + THF [mitochondrion] + 1.6898e-07 prot_P39726 [cytoplasm] + 1.6898e-07 prot_P48015 [cytoplasm] + 1.6898e-07 prot_P09624 [cytoplasm] + 1.6898e-07 prot_P49095 [cytoplasm] -> 5,10-methylenetetrahydrofolate [mitochondrion] + ammonium [mitochondrion] + CO2 [mitochondrion] + NADH [mitochondrion]
   Genes: GCV3 [YAL044C] and GCV1 [YDR019C] and LPD1 [YFL018C] and GCV2 [YMR189W]

39. glycine-cleavage complex (lipoamide) (No1)
   H+ [mitochondrion] + L-glycine [mitochondrion] + lipoamide [mitochondrion] + 4.28009e-07 prot_P39726 [cytoplasm] + 4.28009e-07 prot_P48015 [cytoplasm] + 4.28009e-07 prot_P09624 [cytoplasm] + 4.28009e-07 prot_P49095 [cytoplasm] -> CO2 [mitochondrion] + S(8)-aminomethyldihydrolipoamide [mitochondrion]
   Genes: GCV3 [YAL044C] and GCV1 [YDR019C] and LPD1 [YFL018C] and GCV2 [YMR189W]

40. glycine-cleavage system (lipoamide) (No1)
   S(8)-aminomethyldihydrolipoamide [mitochondrion] + THF [mitochondrion] + 1.6898e-07 prot_P39726 [cytoplasm] + 1.6898e-07 prot_P48015 [cytoplasm] + 1.6898e-07 prot_P09624 [cytoplasm] + 1.6898e-07 prot_P49095 [cytoplasm] -> 5,10-methylenetetrahydrofolate [mitochondrion] + ammonium [mitochondrion] + dihydrolipoamide [mitochondrion]
   Genes: GCV3 [YAL044C] and GCV1 [YDR019C] and LPD1 [YFL018C] and GCV2 [YMR189W]

41. glycine-cleavage complex (lipoamide) (arm)
   dihydrolipoamide + NAD -> pmet_r_0505  (mitochondrion)
   Genes: (GCV3 [YAL044C] and GCV1 [YDR019C] and LPD1 [YFL018C] and GCV2 [YMR189W]) or (KGD2 [YDR148C] and LPD1 [YFL018C] and KGD1 [YIL125W])

42. hexokinase (D-fructose:ATP) (arm)
   ATP + D-fructose -> pmet_r_0533  (cytoplasm)
   Genes: NGK1 [YLR446W] or HXK1 [YFR053C] or HXK2 [YGL253W]

43. hexokinase (D-glucose:ATP) (arm)
   ATP + D-glucose -> pmet_r_0534  (cytoplasm)
   Genes: NGK1 [YLR446W] or GLK1 [YCL040W] or HXK1 [YFR053C] or HXK2 [YGL253W]

44. hexokinase (D-mannose:ATP) (arm)
   ATP + D-mannose -> pmet_r_0535  (cytoplasm)
   Genes: NGK1 [YLR446W] or HXK1 [YFR053C] or HXK2 [YGL253W]

45. indole-3-pyruvate decarboxylase (arm)
   H+ + indole-3-pyruvate -> pmet_r_0567  (cytoplasm)
   Genes: PDC6 [YGR087C] or PDC1 [YLR044C] or PDC5 [YLR134W]

46. oxoglutarate dehydrogenase (lipoamide) (No1)
   2-oxoglutarate [mitochondrion] + H+ [mitochondrion] + lipoamide [mitochondrion] + 9.99201e-06 prot_P09624 [cytoplasm] + 9.99201e-06 prot_P19262 [cytoplasm] + 9.99201e-06 prot_P20967 [cytoplasm] -> CO2 [mitochondrion] + S(8)-succinyldihydrolipoamide [mitochondrion]
   Genes: KGD1 [YIL125W] and KGD2 [YDR148C] and LPD1 [YFL018C]

47. oxoglutarate dehydrogenase (dihydrolipoamide S-succinyltransferase) (No1)
   CoA [mitochondrion] + S(8)-succinyldihydrolipoamide [mitochondrion] + 9.99201e-06 prot_P09624 [cytoplasm] + 9.99201e-06 prot_P19262 [cytoplasm] + 9.99201e-06 prot_P20967 [cytoplasm] -> dihydrolipoamide [mitochondrion] + succinyl-CoA [mitochondrion]
   Genes: KGD1 [YIL125W] and KGD2 [YDR148C] and LPD1 [YFL018C]

48. phosphoenolpyruvate carboxykinase (No1)
   ATP + oxaloacetate + 4.48029e-06 prot_P10963 -> ADP + CO2 + phosphoenolpyruvate  (cytoplasm)
   Genes: PCK1 [YKR097W]

49. pyruvate kinase (arm)
   ADP + H+ + phosphoenolpyruvate -> pmet_r_0962  (cytoplasm)
   Genes: CDC19 [YAL038W] or PYK2 [YOR347C]

50. enolase (reversible) (arm)
   H2O + phosphoenolpyruvate -> pmet_r_0366_REV  (cytoplasm)
   Genes: ERR2 [YPL281C] or ENO1 [YGR254W] or ENO2 [YHR174W] or ERR3 [YMR323W] or ERR1 [YOR393W]

51. phosphopentomutase (arm)
   alpha-D-ribose 1-phosphate(2-) -> pmet_r_0907  (cytoplasm)
   Genes: PGM1 [YKL127W] or PGM2 [YMR105C] or PRM15 [YMR278W]

52. pyruvate decarboxylase (arm)
   H+ + pyruvate -> pmet_r_0959  (cytoplasm)
   Genes: PDC6 [YGR087C] or PDC1 [YLR044C] or PDC5 [YLR134W]

53. pyruvate dehydrogenase (No1)
   CoA [mitochondrion] + NAD [mitochondrion] + pyruvate [mitochondrion] + 3.97393e-06 prot_P09624 [cytoplasm] + 3.97393e-06 prot_P32473 [cytoplasm] + 3.97393e-06 prot_P16387 [cytoplasm] + 3.97393e-06 prot_P16451 [cytoplasm] + 3.97393e-06 prot_P12695 [cytoplasm] -> acetyl-CoA [mitochondrion] + CO2 [mitochondrion] + NADH [mitochondrion]
   Genes: PDB1 [YBR221C] and PDA1 [YER178W] and LPD1 [YFL018C] and PDX1 [YGR193C] and LAT1 [YNL071W]

54. tetrahydrofolate aminomethyltransferase (No1)
   5,10-methenyl-THF [mitochondrion] + H2O [mitochondrion] + 1.6898e-07 prot_P39726 [cytoplasm] + 1.6898e-07 prot_P48015 [cytoplasm] + 1.6898e-07 prot_P09624 [cytoplasm] + 1.6898e-07 prot_P49095 [cytoplasm] -> 5-formyltetrahydrofolic acid [mitochondrion] + H+ [mitochondrion]
   Genes: GCV3 [YAL044C] and GCV1 [YDR019C] and LPD1 [YFL018C] and GCV2 [YMR189W]

55. phosphoglucomutase (reversible) (arm)
   D-glucose 1-phosphate -> pmet_r_0888_REV  (cytoplasm)
   Genes: PGM2 [YMR105C] or PGM1 [YKL127W]

56. phosphoglycerate mutase (reversible) (arm)
   2-phospho-D-glyceric acid -> pmet_r_0893_REV  (cytoplasm)
   Genes: YOR283W or GPM1 [YKL152C]

57. phosphopentomutase (reversible) (arm)
   ribose-5-phosphate -> pmet_r_0907_REV  (cytoplasm)
   Genes: PGM1 [YKL127W] or PGM2 [YMR105C] or PRM15 [YMR278W]

58. D-fructose 1-phosphate D-glyceraldehyde-3-phosphate-lyase (No1)
   D-fructose 1-phosphate -> D-glyceraldehyde + dihydroxyacetone phosphate  (cytoplasm)
   Genes: FBA1 [YKL060C]

59. D-fructose 1-phosphate D-glyceraldehyde-3-phosphate-lyase (reversible) (No1)
   D-glyceraldehyde + dihydroxyacetone phosphate -> D-fructose 1-phosphate  (cytoplasm)
   Genes: FBA1 [YKL060C]

60. triose-phosphate isomerase (No1)
   dihydroxyacetone phosphate + 3.20667e-08 prot_P00942 -> glyceraldehyde 3-phosphate  (cytoplasm)
   Genes: TPI1 [YDR050C]

61. glyceraldehyde-3-phosphate dehydrogenase (arm)
   glyceraldehyde 3-phosphate + NAD + phosphate -> pmet_r_0486  (cytoplasm)
   Genes: TDH3 [YGR192C] or TDH1 [YJL052W] or TDH2 [YJR009C]

62. fructose-bisphosphate aldolase (reversible) (No1)
   dihydroxyacetone phosphate + glyceraldehyde 3-phosphate + 8.54701e-06 prot_P14540 -> D-fructose 1,6-bisphosphate  (cytoplasm)
   Genes: FBA1 [YKL060C]

63. fructose-bisphosphatase (No1)
   D-fructose 1,6-bisphosphate + H2O + 3.98533e-06 prot_P09201 -> D-fructose 6-phosphate + phosphate  (cytoplasm)
   Genes: FBP1 [YLR377C]

64. phosphofructokinase (arm)
   ATP + D-fructose 6-phosphate -> pmet_r_0886  (cytoplasm)
   Genes: PFK2 [YMR205C] or (PFK1 [YGR240C] and PFK2 [YMR205C])

65. glucose-6-phosphate isomerase (reversible) (No1)
   D-fructose 6-phosphate + 4.05515e-07 prot_P12709 -> D-glucose 6-phosphate  (cytoplasm)
   Genes: PGI1 [YBR196C]

66. glucose-6-phosphate isomerase (No1)
   D-glucose 6-phosphate + 4.05515e-07 prot_P12709 -> D-fructose 6-phosphate  (cytoplasm)
   Genes: PGI1 [YBR196C]

67. phosphoglucomutase (arm)
   D-glucose 6-phosphate -> pmet_r_0888  (cytoplasm)
   Genes: PGM2 [YMR105C] or PGM1 [YKL127W]

68. fructose-bisphosphate aldolase (No1)
   D-fructose 1,6-bisphosphate + 8.54701e-06 prot_P14540 -> dihydroxyacetone phosphate + glyceraldehyde 3-phosphate  (cytoplasm)
   Genes: FBA1 [YKL060C]

69. sedoheptulose 1,7-bisphosphate D-glyceraldehyde-3-phosphate-lyase (reversible) (No1)
   D-erythrose 4-phosphate + dihydroxyacetone phosphate -> sedoheptulose 1,7-bisphosphate  (cytoplasm)
   Genes: FBA1 [YKL060C]

70. sedoheptulose 1,7-bisphosphate D-glyceraldehyde-3-phosphate-lyase (No1)
   sedoheptulose 1,7-bisphosphate -> D-erythrose 4-phosphate + dihydroxyacetone phosphate  (cytoplasm)
   Genes: FBA1 [YKL060C]

71. sedoheptulose bisphosphatase (No1)
   sedoheptulose 1,7-bisphosphate + 6.61376e-05 prot_P36136 -> phosphate + sedoheptulose 7-phosphate  (cytoplasm)
   Genes: SHB17 [YKR043C]

72. phosphofructokinase (s7p) (arm)
   ATP + sedoheptulose 7-phosphate -> pmet_r_0887  (cytoplasm)
   Genes: PFK2 [YMR205C] or (PFK1 [YGR240C] and PFK2 [YMR205C])

73. triose-phosphate isomerase (reversible) (No1)
   glyceraldehyde 3-phosphate + 3.20667e-08 prot_P00942 -> dihydroxyacetone phosphate  (cytoplasm)
   Genes: TPI1 [YDR050C]

74. diphosphoglyceromutase (No1)
   1,3-bisphospho-D-glycerate + 4.82253e-07 prot_P00950 -> 2,3-bisphospho-D-glyceric acid + H+  (cytoplasm)
   Genes: GPM1 [YKL152C]

75. diphosphoglyceromutase (reversible) (No1)
   2,3-bisphospho-D-glyceric acid + H+ + 4.82253e-07 prot_P00950 -> 1,3-bisphospho-D-glycerate  (cytoplasm)
   Genes: GPM1 [YKL152C]

76. phosphoglycerate kinase (No1)
   1,3-bisphospho-D-glycerate + ADP + 5.17566e-07 prot_P00560 -> 3-phosphonato-D-glycerate(3-) + ATP  (cytoplasm)
   Genes: PGK1 [YCR012W]

77. phosphoglycerate mutase (arm)
   3-phosphonato-D-glycerate(3-) -> pmet_r_0893  (cytoplasm)
   Genes: YOR283W or GPM1 [YKL152C]

78. phosphoglycerate kinase (reversible) (No1)
   3-phosphonato-D-glycerate(3-) + ATP + 5.17566e-07 prot_P00560 -> 1,3-bisphospho-D-glycerate + ADP  (cytoplasm)
   Genes: PGK1 [YCR012W]

79. glyceraldehyde-3-phosphate dehydrogenase (reversible) (arm)
   1,3-bisphospho-D-glycerate + H+ + NADH -> pmet_r_0486_REV  (cytoplasm)
   Genes: TDH3 [YGR192C] or TDH1 [YJL052W] or TDH2 [YJR009C]

80. glycine-cleavage complex (lipoylprotein) (No1)
   H+ [mitochondrion] + L-glycine [mitochondrion] + lipoylprotein [mitochondrion] + 1.6898e-07 prot_P39726 [cytoplasm] + 1.6898e-07 prot_P48015 [cytoplasm] + 1.6898e-07 prot_P09624 [cytoplasm] + 1.6898e-07 prot_P49095 [cytoplasm] -> CO2 [mitochondrion] + S(8)-aminomethyldihydrolipoylprotein [mitochondrion]
   Genes: GCV3 [YAL044C] and GCV1 [YDR019C] and LPD1 [YFL018C] and GCV2 [YMR189W]

81. glycine-cleavage complex (lipoylprotein) (No1)
   S(8)-aminomethyldihydrolipoylprotein [mitochondrion] + THF [mitochondrion] + 1.6898e-07 prot_P39726 [cytoplasm] + 1.6898e-07 prot_P48015 [cytoplasm] + 1.6898e-07 prot_P09624 [cytoplasm] + 1.6898e-07 prot_P49095 [cytoplasm] -> 5,10-methylenetetrahydrofolate [mitochondrion] + ammonium [mitochondrion] + dihydrolipoylprotein [mitochondrion]
   Genes: GCV3 [YAL044C] and GCV1 [YDR019C] and LPD1 [YFL018C] and GCV2 [YMR189W]

82. glycine-cleavage complex (lipoylprotein) (No1)
   dihydrolipoylprotein [mitochondrion] + NAD [mitochondrion] + 1.6898e-07 prot_P39726 [cytoplasm] + 1.6898e-07 prot_P48015 [cytoplasm] + 1.6898e-07 prot_P09624 [cytoplasm] + 1.6898e-07 prot_P49095 [cytoplasm] -> H+ [mitochondrion] + lipoylprotein [mitochondrion] + NADH [mitochondrion]
   Genes: GCV3 [YAL044C] and GCV1 [YDR019C] and LPD1 [YFL018C] and GCV2 [YMR189W]

83. UDPglucose 4-epimerase (No1)
   UDP-D-glucose + 6.80828e-06 prot_P04397 -> UDP-D-galactose  (cytoplasm)
   Genes: GAL10 [YBR019C]

84. UDPglucose 4-epimerase (reversible) (No1)
   UDP-D-galactose + 6.80828e-06 prot_P04397 -> UDP-D-glucose  (cytoplasm)
   Genes: GAL10 [YBR019C]